lane121s003951_bin.1.p (franciscozorrilla/soil_auxo): Phosphate and sulfur
Organism: an organism or community that the file does not name
7 reactions and 1 gene.
The model file names no subsystems; reactions are grouped by the subsystem or pathway that their identifiers have in BiGG, VMH, KEGG or MetaCyc, so a group may be only a fragment of its pathway.

reaction | equation | compartment | EC | gene rule | PMID
FMN dependent monooxygenase  ethanesulfonate | Ethanesulfonate + Flavin mononucleotide reduced C17H21N4O9P + O2 → Acetaldehyde + FMN C17H19N4O9P + H2O + H+ + Sulfite | cytosol | - | NODE_27_length_59006_cov_164_394899_36 | -
FMN dependent monooxygenase  butanesulfonate | Butanesulfonate + Flavin mononucleotide reduced C17H21N4O9P + O2 → Butanal + FMN C17H19N4O9P + H2O + H+ + Sulfite | cytosol | - | NODE_27_length_59006_cov_164_394899_36 | -
FMN dependent monooxygenase  hexanesulfonate | Flavin mononucleotide reduced C17H21N4O9P + Hexanesulfonate + O2 → FMN C17H19N4O9P + H2O + H+ + Hexanal + Sulfite | cytosol | - | NODE_27_length_59006_cov_164_394899_36 | -
FMN dependent monooxygenase  taurine | Flavin mononucleotide reduced C17H21N4O9P + O2 + Taurine → Aminoacetaldehyde C2H5NO + FMN C17H19N4O9P + H2O + H+ + Sulfite | cytosol | - | NODE_27_length_59006_cov_164_394899_36 | -
FMN dependent monooxygenase  sulfoacetate | Flavin mononucleotide reduced C17H21N4O9P + O2 + Sulfoacetate → FMN C17H19N4O9P + Glyoxylate + H2O + H+ + Sulfite | cytosol | - | NODE_27_length_59006_cov_164_394899_36 | -
FMN dependent monooxygenase  isethionate | Flavin mononucleotide reduced C17H21N4O9P + Isethionate + O2 → FMN C17H19N4O9P + Glycolaldehyde + H2O + H+ + Sulfite | cytosol | - | NODE_27_length_59006_cov_164_394899_36 | -
FmnRD dependent monooxygenase  methanesulfonate | Flavin mononucleotide reduced C17H21N4O9P + Methanesulfonate + O2 → Formaldehyde + FMN C17H19N4O9P + H2O + H+ + Sulfite | cytosol | - | NODE_27_length_59006_cov_164_394899_36 | -